One subsystem of Model Exported from COBRA Toolbox (emilpaulitz/PCM), a genome-scale metabolic model of an organism or community that the file does not name: 3 reactions and 6 genes.

reaction | equation | compartment | EC | gene rule | PMID
O-phospho-L-serine phosphohydrolase | H2O, water + O-Phosphoserine → Orthophosphate + Serine | chloroplast | 3.1.3.3 | ATTsu_0_1G27260 | -
3-Phospho-D-glycerate:NAD+ 2-oxidoreductase | Nicotinamide adenine dinucleotide + 3-Phosphoglycerate ⇌ Nicotinamide adenine dinucleotide - reduced + H+, proton + 3-Phosphohydroxypyruvate | chloroplast | 1.1.1.95 | ATTsu_0_1G26450 or ATTsu_0_3G28790 or ATTsu_0_4G41510 | -
3-Phosphoserine:2-oxoglutarate aminotransferase | alpha-Ketoglutarate, 2-Oxoglutarate + O-Phosphoserine ⇌ Glutamate + 3-Phosphohydroxypyruvate | chloroplast | 2.6.1.52 | ATTsu_0_2G17650 or ATTsu_0_4G42940 | -

Genes: ATTsu_0_1G27260, ATTsu_0_1G26450, ATTsu_0_3G28790, ATTsu_0_4G41510, ATTsu_0_2G17650, ATTsu_0_4G42940

Subsystem: MetaCyc:L-serine biosynthesis I